Pseudomonas_fluorescens_PfO-1_SEED_model (yw595/SEED): Acetyl-CoA fermentation to Butyrate
Organism: Pseudomonas fluorescens
3 reactions and 6 genes.

1. (S)-3-Hydroxybutanoyl-CoA:NAD+ oxidoreductase, EC 1.1.1.35
   NAD + (S)-3-Hydroxybutyryl-CoA <-> NADH + H+ + Acetoacetyl-CoA  (cytosol)
   Genes: peg.4642

2. (S)-3-Hydroxybutanoyl-CoA 3-epimerase, EC 5.1.2.3
   (S)-3-Hydroxybutyryl-CoA <-> (R)-3-Hydroxybutanoyl-CoA  (cytosol)
   Genes: (peg.1841) or (peg.3685) or (peg.3705) or (peg.470)

3. (3R)-3-Hydroxybutanoyl-CoA hydro-lyase, EC 4.2.1.55
   (R)-3-Hydroxybutanoyl-CoA <-> H2O + Crotonyl-CoA  (cytosol)
   Genes: peg.4643